Sulfur relay system - Chlamydia trachomatis A/HAR-13
KEGG pathway cta04122
Organism: Chlamydia trachomatis A/HAR-13 (Prokaryotes > Bacteria > Chlamydiota > Chlamydia)
The steps and any description are KEGG's general ones. This genome's genes are matched to them by orthology.
Class: Genetic Information Processing > Folding, sorting and degradation

Ubiquitin and ubiquitin-like proteins (Ubls) are signalling messengers that control many cellular functions, such as cell proliferation, apoptosis, and DNA repair. It is suggested that Ub-protein modification evolved from prokaryotic sulfurtransfer systems. Molybdenum cofactor (Moco) and thiamin are sulfur-containing cofactors whose biosynthesis includes a key sulfur transfer step that uses unique sulfur carrier proteins, MoaD and ThiS. Ubiquitin, MoaD, and ThiS are all structurally related proteins whose C-termini are activated through adenylation by homologous E1-like enzymes. s2T biosynthesis may share similar chemistry with Moco and thiamin synthesis. In Saccharomyces cerevisiae, Urm1 and Uba4 function as part of a ubl protein conjugation system, though they have sequence homology to bacterial sulfur-transfer enzymes and the ability to function in sulfur transfer.

[Genes]
* yfhO_3 (CTA_0783): NifS-related protein [K04487; EC 2.8.1.7]
* yfhO_1 (CTA_0280): NifS [K04487; EC 2.8.1.7]
* trmU (CTA_0309): tRNA (5-methylaminomethyl-2-thiouridylate)-methyltransferase [K00566; EC 2.8.1.13]
